Thiamine metabolism in Ligilactobacillus salivarius
Subsystem of Lactobacillus salivarius strain LMG 14477 (Tjmoutinho/Lactobacillus), a genome-scale metabolic model of Ligilactobacillus salivarius. It holds 6 reactions and 5 genes.
The model file names no subsystems; reactions are grouped by the subsystem or pathway that their identifiers have in BiGG, VMH, KEGG or MetaCyc, so a group may be only a fragment of its pathway.

reaction | equation | compartment | EC | gene rule | PMID
ATP:thiamine diphosphotransferase | ATP + Thiamin <-> AMP + TPP + H+ | cytosol | 2.7.6.2 | 1624__SBML_DOTESBML_DOT__peg_._744 | -
ATP:thiamin-phosphate phosphotransferase | ATP + H+ + Thiamine phosphate <-> ADP + TPP | cytosol | 2.7.4.16 | 1624__SBML_DOTESBML_DOT__peg_._809 | -
Thiamin hydrolase | H2O + Thiamin -> H+ + Toxopyrimidine + 4-Methyl-5--2-hydroxyethyl-thiazole | cytosol | 3.5.99.2 | 1624__SBML_DOTESBML_DOT__peg_._1673 | -
ATP:4-amino-5-hydroxymethyl-2-methylpyrimidine 5-phosphotransferase | ATP + Toxopyrimidine <-> ADP + H+ + 4-Amino-5-phosphomethyl-2-methylpyrimidine | cytosol | 2.7.1.49 | 1624__SBML_DOTESBML_DOT__peg_._1824 | -
ATP:4-amino-2-methyl-5-phosphomethylpyrimidine phosphotransferase | ATP + H+ + 4-Amino-5-phosphomethyl-2-methylpyrimidine <-> ADP + 4-Amino-2-methyl-5-diphosphomethylpyrimidine | cytosol | 2.7.4.7 | 1624__SBML_DOTESBML_DOT__peg_._1824 | -
1-Deoxy-D-xylulose-5-phosphate pyruvate-lyase (carboxylating) | Pyruvate + H+ + Glyceraldehyde3-phosphate -> CO2 + 1-deoxy-D-xylulose5-phosphate | cytosol | 2.2.1.7 | 1624__SBML_DOTESBML_DOT__peg_._302 | -

Genes: 1624__SBML_DOTESBML_DOT__peg_._1824, 1624__SBML_DOTESBML_DOT__peg_._744, 1624__SBML_DOTESBML_DOT__peg_._1673, 1624__SBML_DOTESBML_DOT__peg_._302, 1624__SBML_DOTESBML_DOT__peg_._809